Organism: Homo sapiens
Category: Metabolic

## Description
A triglyceride (TG, triacylglycerol, TAG, or triacylglyceride) is an ester derived from glycerol and three fatty acids. Triglycerides are the main constituents of body fat in humans and other animals, as well as vegetable fat. They are also present in the blood to enable the bidirectional transference of adipose fat and blood glucose from the liver, and are a major component of human skin oils. (Wikipedia) De novo biosynthesis of triglycerides is also known as the phosphatidic acid pathway, and it is mainly associated with the liver and adipose tissue. All membrane-localized enzymes are coloured dark green in the image. First, dihydroxyacetone phosphate (or glycerone phosphate) from glycolysis is used by the cytosolic enzyme glycerol-3-phosphate dehydrogenase [NAD(+)] to synthesize sn-glycerol 3-phosphate. Second, the mitochondrial outer membrane enzyme glycerol-3-phosphate acyltransferase esterifies an acyl-group to the sn-1 position of sn-glycerol 3-phosphate to form 1-acyl-sn-glycerol 3-phosphate (lysophosphatidic acid or LPA). The next three steps are localized to the endoplasmic reticulum membrane. The enzyme 1-acyl-sn-glycerol-3-phosphate acyltransferase converts LPA into phosphatidic acid (1,2-diacyl-sn-glycerol 3-phosphate) by esterifying an acyl-group to the sn-2 position of the glycerol backbone. Next, magnesium-dependent phosphatidate phosphatase catalyzes the conversion of phosphatidic acid into diacylglycerol. Last, the enzyme diacylglycerol O-acyltransferase synthesizes triacylglycerol from diacylglycerol and a fatty acyl-CoA.

## Proteins
Glycerol-3-phosphate acyltransferase 1, mitochondrial (GPAM, Q9HCL2); Glycerol-3-phosphate dehydrogenase [NAD(+)], cytoplasmic (GPD1, P21695); 1-acyl-sn-glycerol-3-phosphate acyltransferase alpha (AGPAT1, Q99943); Diacylglycerol O-acyltransferase 1 (DGAT1, O75907); Phosphatidate phosphatase LPIN1 (LPIN1, Q14693)

## Metabolites
Coenzyme A; DG(i-21:0/16:0/0:0); Dihydroxyacetone phosphate; Glycerol 3-phosphate; Hydrogen Ion; Isoeicosanoyl-CoA; Isoheneicosanoyl-CoA; LPA(i-21:0/0:0); NAD; NADH; PA(i-21:0/16:0); Palmityl-CoA; Phosphate; TG(i-21:0/16:0/i-20:0); Water

## Reactions
1. NADH + Dihydroxyacetone phosphate + Hydrogen Ion => NAD + Glycerol 3-phosphate; enzyme: Glycerol-3-phosphate dehydrogenase [NAD(+)], cytoplasmic (GPD1)
2. Isoheneicosanoyl-CoA + Glycerol 3-phosphate => Coenzyme A + LPA(i-21:0/0:0); enzyme: Glycerol-3-phosphate acyltransferase 1, mitochondrial (GPAM)
3. Palmityl-CoA + LPA(i-21:0/0:0) => Coenzyme A + PA(i-21:0/16:0); enzyme: 1-acyl-sn-glycerol-3-phosphate acyltransferase alpha (AGPAT1)
4. Water + PA(i-21:0/16:0) => DG(i-21:0/16:0/0:0) + Phosphate; enzyme: Phosphatidate phosphatase LPIN1 (LPIN1)
5. DG(i-21:0/16:0/0:0) + Isoeicosanoyl-CoA => Coenzyme A + TG(i-21:0/16:0/i-20:0); enzyme: Diacylglycerol O-acyltransferase 1 (DGAT1)

## Linked pathways
Glycolysis via Dihydroxyacetone phosphate

## References
PMID 18238778, PMID 21873652, PMID 16214399, PMID 8944226, PMID 24549054, PMID 7772607, PMID 14702039, PMID 17974005

Pathway: De Novo Triacylglycerol Biosynthesis TG(i-21:0/16:0/i-20:0) (SMP0040879, PW041783)